Polyketide sugar unit biosynthesis in Haliscomenobacter hydrossis (strain ATCC 27775 / DSM 1100 / LMG 10767 / O)
Subsystem of Path2Models BMID000000141125, a genome-scale metabolic model of Haliscomenobacter hydrossis (strain ATCC 27775 / DSM 1100 / LMG 10767 / O). It holds 5 reactions and 14 genes.
The model assigns no subsystems; reactions are grouped by the KEGG pathway of their KEGG reaction, so a group may be only a fragment of its pathway. Arrows are two-way because the pipeline did not curate directions.

1. dTDP-6-deoxy-L-talose:NADP+ 4-oxidoreductase, EC 1.1.1.133, 1.1.1.134
   H(+) + dTDP-4-dehydro-6-deoxy-L-mannose(2-) + NADPH ⇌ NADP(+) + dTDP-6-deoxy-beta-L-mannose  (intracellular)
   Genes: Halhy_1294 or MetaCyc_GI21_1306_MONOMER
   KEGG R02776, R02777

2. dTDP-4-dehydro-6-deoxy-D-glucose 3,5-epimerase, EC 5.1.3.13
   dTDP-4-dehydro-6-deoxy-L-mannose(2-) ⇌ dTDP-4-dehydro-6-deoxy-alpha-D-glucose  (intracellular)
   Genes: Halhy_1295 or Halhy_5447 or MetaCyc_GI21_1307_MONOMER or MetaCyc_GI21_5496_MONOMER
   KEGG R06514

3. dTDPglucose 4,6-hydro-lyase, EC 4.2.1.46
   H2O + dTDP-4-dehydro-6-deoxy-alpha-D-glucose ⇌ dTDP-alpha-D-glucose  (intracellular)
   Genes: Halhy_6284 or Halhy_6285 or MetaCyc_GI21_6344_MONOMER
   KEGG R06513

4. dTTP:alpha-D-glucose-1-phosphate thymidylyltransferase, EC 2.7.7.24, 2.7.7.33
   H(+) + diphosphate(3-) + dTDP-alpha-D-glucose ⇌ H(+) + dTTP(3-) + alpha-D-glucose 1-phosphate(2-)  (intracellular)
   Genes: Halhy_3008 or Halhy_3810 or Halhy_3965 or MetaCyc_GI21_4001_MONOMER
   KEGG R02328

5. dTDP-4-amino-4,6-dideoxy-D-glucose:2-oxoglutarate aminotransferase, EC 2.6.1.33, 2.6.1.59
   dTDP-4-amino-4,6-dideoxy-D-glucose(1-) + 2-oxoglutarate ⇌ dTDP-4-dehydro-6-deoxy-alpha-D-glucose + L-glutamate  (intracellular)
   Genes: MetaCyc_GI21_5492_MONOMER
   KEGG R02773

Genes: Halhy_1294, MetaCyc_GI21_1306_MONOMER, Halhy_1295, Halhy_5447, MetaCyc_GI21_1307_MONOMER, MetaCyc_GI21_5496_MONOMER, Halhy_6284, Halhy_6285, MetaCyc_GI21_6344_MONOMER, Halhy_3008, Halhy_3810, Halhy_3965, MetaCyc_GI21_4001_MONOMER, MetaCyc_GI21_5492_MONOMER